SRR9274945.asm1 (Gibbons-Lab/2021_microbiome_course_data): Reactions with no subsystem
Organism: an organism or community that the file does not name
35 reactions and 21 genes.

- Nicotinamide adenine dinucleotide - reduced + Phenylacetaldehyde <=> Nicotinamide adenine dinucleotide + Phenylethyl alcohol in the cytosol. Aryl alcohol dehydrogenase, no gene assigned.
- 5-amino-1-(5-phospho-D-ribosyl)imidazole + ATP + CO2 + H2O => 5-Carboxyamino-1-(5-phospho-D-ribosyl)imidazole + ADP + 2 H+ + Phosphate in the cytosol. Phosphoribosylaminoimidazole carboxylase, encoded by k141_16_161.
- 5-Carboxyamino-1-(5-phospho-D-ribosyl)imidazole => 5-amino-1-(5-phospho-D-ribosyl)imidazole-4-carboxylate in the cytosol. Phosphoribosylaminoimidazole carboxymutase, encoded by k141_16_162.
- Chorismate + Ammonia => Anthranilate + H2O + Pyruvate in the cytosol. Anthranilate synthase (NH3), encoded by k141_10_46 and k141_13_91.
- 2 H+ + Pyruvate + Thiamine diphosphate => 2-(alpha-Hydroxyethyl)thiamine diphosphate + CO2 in the cytosol. Pyruvate acetaldehydetransferase (decarboxylating), encoded by k141_16_449 and k141_16_450.
- 2-(alpha-Hydroxyethyl)thiamine diphosphate + 2-Oxobutanoate => (S)-2-Aceto-2-hydroxybutanoate + H+ + Thiamine diphosphate in the cytosol. 2-aceto-2-hydroxybutanoate synthase, encoded by k141_16_449 and k141_16_450.
- 2-(alpha-Hydroxyethyl)thiamine diphosphate <=> Acetaldehyde + Thiamine diphosphate in the cytosol. PDC, no gene assigned.
- 0.000223 10-Formyltetrahydrofolate + 0.513689 L-Alanine + 0.000223 S-Adenosyl-L-methionine + 0.295792 L-Arginine + 0.241055 L-Asparagine + 0.241055 L-Aspartate + 54.1248 ATP + 0.005205 Calcium + 0.005205 Chloride + 0.000576 Coenzyme A + 0.0001 Co2+ + 0.133508 CTP + 0.000709 Copper + 0.09158 L-Cysteine + 0.026166 DATP + 0.027017 DCTP + 0.027017 DGTP + 0.026166 DTTP + 0.000223 Flavin adenine dinucleotide oxidized + 0.006715 Fe2+ + 0.007808 Iron (Fe3+) + 0.26316 L-Glutamine + 0.26316 L-Glutamate + 0.612638 Glycine + 0.215096 GTP + 48.6015 H2O + 0.094738 L-Histidine + 0.290529 L-Isoleucine + 0.195193 Potassium + 0.450531 L-Leucine + 0.343161 L-Lysine + 0.153686 L-Methionine + 0.008675 Magnesium + 0.000223 5,10-Methylenetetrahydrofolate + 0.000691 Manganese + 0.0001 Menaquinol 8 + 0.001831 Nicotinamide adenine dinucleotide + 0.000447 Nicotinamide adenine dinucleotide phosphate + 0.185265 L-Phenylalanine + 0.221055 L-Proline + 0.000223 Pyridoxal 5'-phosphate + 0.000223 Riboflavin C17H20N4O6 + 0.215792 L-Serine + 0.004338 Sulfate + 0.000223 5,6,7,8-Tetrahydrofolate + 0.000223 Thiamine diphosphate + 0.253687 L-Threonine + 0.056843 L-Tryptophan + 0.137896 L-Tyrosine + 0.1 Undecaprenyl-diphospho-N-acetylmuramoyl-(N-acetylglucosamine)-L-ala-D-glu-meso-2,6-diaminopimeloyl-D-ala-D-ala + 0.144104 UTP + 0.423162 L-Valine + 0.000341 Zinc => 53.95 ADP + 53.95 H+ + 53.9457 Phosphate + 0.773903 Diphosphate in the cytosol. Biomass reaction, no gene assigned.
- 2-(alpha-Hydroxyethyl)thiamine diphosphate + Pyruvate => (S)-2-Acetolactate + H+ + Thiamine diphosphate in the cytosol. Acetolactate synthase, encoded by k141_16_449 and k141_16_450.
- L-Asparagine + H2O => L-Aspartate + H+ + Ammonia in the cytosol. L-asparaginase, encoded by k141_20_15.
- ATP + Ammonia + UTP => ADP + CTP + H+ + Phosphate in the cytosol. CTP synthase (NH3), encoded by k141_13_173.
- L-Cysteine + H+ + Nicotinamide adenine dinucleotide phosphate - reduced => L-Alanine + Hydrogen sulfide + Nicotinamide adenine dinucleotide phosphate in the cytosol. Cysteine lyase (nadph), encoded by k141_13_169. MetaNetX MNXR97005.
- N2-Formyl-N1-(5-phospho-D-ribosyl)glycinamide + 2 H+ + 5,6,7,8-Tetrahydrofolate => N1-(5-Phospho-D-ribosyl)glycinamide + H2O + 5,10-Methenyltetrahydrofolate in the cytosol. FGFT, encoded by k141_16_151.
- Flavodoxin (oxidized) - obsolete + H+ + Nicotinamide adenine dinucleotide phosphate - reduced => Flavodoxin (reduced) - obsolete + Nicotinamide adenine dinucleotide phosphate in the cytosol. Flavodoxin reductase (NADPH) (EC 1.19.1.1), no gene assigned. KEGG R11485; MetaNetX MNXR99598.
- ATP + L-Glutamate + Ammonia => ADP + L-Glutamine + Phosphate in the cytosol. Glutamine synthetase, encoded by k141_20_352.
- ATP + L-Glutamate + TRNA (Glu) => AMP + L-Glutamyl-tRNA(Glu) + Diphosphate in the cytosol. Glutamyl tRNA synthetase, encoded by k141_16_495.
- Glycine + H2O + O2 => Glyoxylate + Hydrogen peroxide + H+ + Ammonia in the cytosol. Glycine oxidase, encoded by k141_10_105.
- H+ + Bicarbonate <=> Carbonic acid in the cytosol. Carboxylic acid dissociation, spontaneous (no gene). MetaNetX MNXR138494.
- L-Histidinol + Nicotinamide adenine dinucleotide => 2 H+ + L-Histidinal + Nicotinamide adenine dinucleotide - reduced in the cytosol. Histidinol dehydrogenase, encoded by k141_20_87.
- H2O + L-Histidinal + Nicotinamide adenine dinucleotide => H+ + L-Histidine + Nicotinamide adenine dinucleotide - reduced in the cytosol. Histidinal dehydrogenase, encoded by k141_20_87.
- 2-C-methyl-D-erythritol 2,4-cyclodiphosphate + 2 Reduced ferredoxin + H+ => 2 Oxidized ferredoxin + 1-hydroxy-2-methyl-2-(E)-butenyl 4-diphosphate + H2O in the cytosol. 2C-methyl-D-erythritol 2,4 cyclodiphosphate dehydratase (FRDX), encoded by k141_20_32.
- O Acetyl L homoserine + L-Cysteine <=> Acetate + L-Cystathionine + H+ in the cytosol. Metb1 (rev), encoded by k141_16_171.
- H2O + Phosphonate => Hydrogen + Phosphate in the periplasm. Phosphonate hydrogenase (periplasm), encoded by k141_8_26. Rhea 29451, 29452; MetaNetX MNXR103149.
- L-Threonine => 2-Oxobutanoate + H+ + Ammonia in the cytosol. L-threonine deaminase, encoded by k141_6_52.
- C'-(3-Indolyl)-glycerol 3-phosphate => Glyceraldehyde 3-phosphate + Indole in the cytosol. Tryptophan synthase, encoded by k141_13_89 and k141_13_90.
- Indole + L-Serine <=> H2O + L-Tryptophan in the cytosol. Tryptophan synthase, encoded by k141_13_89 and k141_13_90.
- Indolepyruvate + L-Phenylalanine <=> Phenylpyruvate + L-Tryptophan in the cytosol. Aromatic amino acid aminotransferase phenylalanine, encoded by k141_16_425.
- 4-Methyl-2-oxopentanoate + L-Phenylalanine <=> L-Leucine + Phenylpyruvate in the cytosol. Aromatic amino acid aminotransferase phenylalanine, encoded by k141_16_425.
- 4-Methyl-2-oxopentanoate + L-Tryptophan <=> Indolepyruvate + L-Leucine in the cytosol. Aromatic amino acid aminotransferase tryptophan, encoded by k141_16_425.
- (S)-3-Methyl-2-oxopentanoate + L-Tryptophan <=> L-Isoleucine + Indolepyruvate in the cytosol. Aromatic amino acid aminotransferase tryptophan, encoded by k141_16_425.
- (S)-3-Methyl-2-oxopentanoate + L-Phenylalanine <=> L-Isoleucine + Phenylpyruvate in the cytosol. Aromatic amino acid aminotransferase phenylalanine, encoded by k141_16_425.
- (S)-3-Methyl-2-oxopentanoate + L-Tyrosine <=> 3-(4-Hydroxyphenyl)pyruvate + L-Isoleucine in the cytosol. Aromatic amino acid aminotransferase tyrosine, encoded by k141_16_425.
- 4-Methyl-2-oxopentanoate + L-Tyrosine <=> 3-(4-Hydroxyphenyl)pyruvate + L-Leucine in the cytosol. Aromatic amino acid aminotransferase tyrosine, encoded by k141_16_425.
- Phenylpyruvate + L-Tyrosine <=> 3-(4-Hydroxyphenyl)pyruvate + L-Phenylalanine in the cytosol. Aromatic amino acid aminotransferase tyrosine, encoded by k141_16_425.
- Indolepyruvate + L-Tyrosine <=> 3-(4-Hydroxyphenyl)pyruvate + L-Tryptophan in the cytosol. Aromatic amino acid aminotransferase tyrosine, encoded by k141_16_425.